A KEGG organism pathway
Organism: Defluviicoccus sp. SSA4 (Prokaryotes > Bacteria > Alphaproteobacteria > Defluviicoccus) (part 1 of 2)
The steps and any description are KEGG's general ones. This genome's genes are matched to them by orthology.

Reaction sequence 1:
1. Pyruvate <=> (S)-2-Acetolactate. (S)-2-Acetolactate + CO2 <=> 2 Pyruvate (R00226, EC 2.2.1.6). Catalysed by acetolactate synthase I/II/III large subunit: alsS (HWD60_09335), HWD60_17295; acetolactate synthase I/III small subunit: ilvN (HWD60_17300).
2. (S)-2-Acetolactate <=> 3-Hydroxy-3-methyl-2-oxobutanoic acid (R05071, EC 1.1.1.86). Catalysed by ketol-acid reductoisomerase: ilvC (HWD60_17305).
3. 3-Hydroxy-3-methyl-2-oxobutanoic acid <=> (R)-2,3-Dihydroxy-3-methylbutanoate. (R)-2,3-Dihydroxy-3-methylbutanoate + NADP+ <=> 3-Hydroxy-3-methyl-2-oxobutanoic acid + NADPH + H+ (R04440, EC 1.1.1.86). Catalysed by ketol-acid reductoisomerase: ilvC.
- Alternative to steps 2-3: (S)-2-Acetolactate => (R)-2,3-Dihydroxy-3-methylbutanoate. (R)-2,3-Dihydroxy-3-methylbutanoate + NADP+ <=> (S)-2-Acetolactate + NADPH + H+ (R04439, EC 1.1.1.86). Catalysed by ketol-acid reductoisomerase: ilvC.
4. (R)-2,3-Dihydroxy-3-methylbutanoate <=> 3-Methyl-2-oxobutanoic acid. (R)-2,3-Dihydroxy-3-methylbutanoate <=> 3-Methyl-2-oxobutanoic acid + H2O (R04441, EC 4.2.1.9). Catalysed by dihydroxy-acid dehydratase: ilvD (HWD60_14710).
5. 3-Methyl-2-oxobutanoic acid <=> L-Valine. L-Valine + 2-Oxoglutarate <=> 3-Methyl-2-oxobutanoic acid + L-Glutamate (R01214, EC 2.6.1.42). Catalysed by branched-chain amino acid aminotransferase: HWD60_16915.
6. New starting compound: 2-Oxobutanoate <=> (S)-2-Aceto-2-hydroxybutanoate. Pyruvate + 2-Oxobutanoate <=> (S)-2-Aceto-2-hydroxybutanoate + CO2 (R08648, EC 2.2.1.6). Catalysed by acetolactate synthase I/II/III large subunit: alsS, HWD60_17295; acetolactate synthase I/III small subunit: ilvN.
7. (S)-2-Aceto-2-hydroxybutanoate <=> (R)-3-Hydroxy-3-methyl-2-oxopentanoate (R05069, EC 1.1.1.86). Catalysed by ketol-acid reductoisomerase: ilvC.
8. (R)-3-Hydroxy-3-methyl-2-oxopentanoate <=> (R)-2,3-Dihydroxy-3-methylpentanoate. (R)-2,3-Dihydroxy-3-methylpentanoate + NADP+ <=> (R)-3-Hydroxy-3-methyl-2-oxopentanoate + NADPH + H+ (R05068, EC 1.1.1.86). Catalysed by ketol-acid reductoisomerase: ilvC.
9. (R)-2,3-Dihydroxy-3-methylpentanoate <=> (S)-3-Methyl-2-oxopentanoic acid. (R)-2,3-Dihydroxy-3-methylpentanoate <=> (S)-3-Methyl-2-oxopentanoic acid + H2O (R05070, EC 4.2.1.9). Catalysed by dihydroxy-acid dehydratase: ilvD.
10. (S)-3-Methyl-2-oxopentanoic acid <=> L-Isoleucine. L-Isoleucine + 2-Oxoglutarate <=> (S)-3-Methyl-2-oxopentanoic acid + L-Glutamate (R02199, EC 2.6.1.42). Catalysed by branched-chain amino acid aminotransferase: HWD60_16915.

Reaction sequence 2:
1. Phosphoenolpyruvate + D-Erythrose 4-phosphate <=> 2-Dehydro-3-deoxy-D-arabino-heptonate 7-phosphate. Phosphoenolpyruvate + D-Erythrose 4-phosphate + H2O <=> 2-Dehydro-3-deoxy-D-arabino-heptonate 7-phosphate + Orthophosphate (R01826, EC 2.5.1.54). Catalysed by 3-deoxy-7-phosphoheptulonate synthase: HWD60_20145.
2. 2-Dehydro-3-deoxy-D-arabino-heptonate 7-phosphate <=> 3-Dehydroquinate. 2-Dehydro-3-deoxy-D-arabino-heptonate 7-phosphate <=> 3-Dehydroquinate + Orthophosphate (R03083, EC 4.2.3.4). Catalysed by shikimate kinase / 3-dehydroquinate synthase: HWD60_03965.
3. 3-Dehydroquinate <=> 3-Dehydroshikimate. 3-Dehydroquinate <=> 3-Dehydroshikimate + H2O (R03084, EC 4.2.1.10). Catalysed by 3-dehydroquinate dehydratase II: aroQ (HWD60_06440).
4. 3-Dehydroshikimate <=> Shikimate. Shikimate + NADP+ <=> 3-Dehydroshikimate + NADPH + H+ (R02413, EC 1.1.1.25). Catalysed by shikimate dehydrogenase: HWD60_07775, HWD60_17915.
5. Shikimate <=> Shikimate 3-phosphate. ATP + Shikimate <=> ADP + Shikimate 3-phosphate (R02412, EC 2.7.1.71). Catalysed by shikimate kinase / 3-dehydroquinate synthase: HWD60_03965.
6. Shikimate 3-phosphate <=> 5-O-(1-Carboxyvinyl)-3-phosphoshikimate. Phosphoenolpyruvate + Shikimate 3-phosphate <=> Orthophosphate + 5-O-(1-Carboxyvinyl)-3-phosphoshikimate (R03460, EC 2.5.1.19). Catalysed by 3-phosphoshikimate 1-carboxyvinyltransferase: aroA (HWD60_06245).
7. 5-O-(1-Carboxyvinyl)-3-phosphoshikimate <=> Chorismate. 5-O-(1-Carboxyvinyl)-3-phosphoshikimate <=> Chorismate + Orthophosphate (R01714, EC 4.2.3.5). Catalysed by chorismate synthase: aroC (HWD60_10895).

Reaction sequence 3:
1. Chorismate <=> Anthranilate. Chorismate + Ammonia <=> Anthranilate + Pyruvate + H2O (R00985, EC 4.1.3.27). Catalysed by anthranilate synthase component I: trpE (HWD60_08425); anthranilate synthase component II: HWD60_17235. Alternatively: Chorismate + L-Glutamine <=> Anthranilate + Pyruvate + L-Glutamate (R00986, EC 4.1.3.27). Catalysed by anthranilate synthase component I: trpE; anthranilate synthase component II: HWD60_17235.
2. Anthranilate <=> N-(5-Phospho-D-ribosyl)anthranilate. N-(5-Phospho-D-ribosyl)anthranilate + Diphosphate <=> Anthranilate + 5-Phospho-alpha-D-ribose 1-diphosphate (R01073, EC 2.4.2.18). Catalysed by anthranilate phosphoribosyltransferase: trpD (HWD60_17240).
3. N-(5-Phospho-D-ribosyl)anthranilate <=> 1-(2-Carboxyphenylamino)-1-deoxy-D-ribulose 5-phosphate (R03509, EC 5.3.1.24). Catalysed by phosphoribosylanthranilate isomerase: HWD60_06120.
4. 1-(2-Carboxyphenylamino)-1-deoxy-D-ribulose 5-phosphate <=> Indoleglycerol phosphate. 1-(2-Carboxyphenylamino)-1-deoxy-D-ribulose 5-phosphate <=> Indoleglycerol phosphate + CO2 + H2O (R03508, EC 4.1.1.48). Catalysed by indole-3-glycerol phosphate synthase: trpC (HWD60_17245).
5. Indoleglycerol phosphate <=> L-Tryptophan. L-Serine + Indoleglycerol phosphate <=> L-Tryptophan + D-Glyceraldehyde 3-phosphate + H2O (R02722, EC 4.2.1.20). Catalysed by tryptophan synthase alpha chain: HWD60_06130; tryptophan synthase beta chain: trpB (HWD60_06125).

Reaction sequence 4:
1. L-Aspartate <=> 4-Phospho-L-aspartate. ATP + L-Aspartate <=> ADP + 4-Phospho-L-aspartate (R00480, EC 2.7.2.4). Catalysed by aspartate kinase: HWD60_18195.
2. 4-Phospho-L-aspartate <=> L-Aspartate 4-semialdehyde. L-Aspartate 4-semialdehyde + Orthophosphate + NADP+ <=> 4-Phospho-L-aspartate + NADPH + H+ (R02291, EC 1.2.1.11). Catalysed by aspartate-semialdehyde dehydrogenase: HWD60_12880.
3. L-Aspartate 4-semialdehyde <=> L-Homoserine. L-Homoserine + NAD+ <=> L-Aspartate 4-semialdehyde + NADH + H+ (R01773, EC 1.1.1.3). Catalysed by homoserine dehydrogenase: HWD60_16620. Alternatively: L-Homoserine + NADP+ <=> L-Aspartate 4-semialdehyde + NADPH + H+ (R01775, EC 1.1.1.3). Catalysed by homoserine dehydrogenase: HWD60_16620.
4. L-Homoserine <=> O-Phospho-L-homoserine. ATP + L-Homoserine <=> ADP + O-Phospho-L-homoserine (R01771, EC 2.7.1.39). Catalysed by homoserine kinase type II: HWD60_17045.
5. O-Phospho-L-homoserine <=> L-Threonine. O-Phospho-L-homoserine + H2O <=> L-Threonine + Orthophosphate (R01466, EC 4.2.3.1). Catalysed by threonine synthase: HWD60_19090.

Reaction sequence 5:
1. D-Glucose 1-phosphate <=> ADP-glucose. ATP + D-Glucose 1-phosphate <=> Diphosphate + ADP-glucose (R00948, EC 2.7.7.27). Catalysed by glucose-1-phosphate adenylyltransferase: glgC (HWD60_06575), glgC (HWD60_13500).
2. ADP-glucose <=> Amylose. ADP-glucose + Amylose <=> ADP + Amylose (R02421, EC 2.4.1.21). Catalysed by starch synthase: HWD60_01975.
3. Amylose <=> Starch (R02110, EC 2.4.1.18). Catalysed by 1,4-alpha-glucan branching enzyme: glgB (HWD60_06950), glgB (HWD60_15530), glgB (HWD60_15680), glgB (HWD60_16295), HWD60_18655; 1,4-alpha-glucan branching enzyme: HWD60_07945.
4. Starch <=> Maltodextrin. Starch + n H2O <=> (n+1) Maltodextrin (R11261, EC 3.2.1.68). Catalysed by isoamylase: glgX (HWD60_06955), glgX (HWD60_07600), glgX (HWD60_13465).
5. Maltodextrin <=> 1-alpha-D-[(1->4)-alpha-D-Glucosyl](n-1)-alpha-D-glucopyranoside (R01824, EC 5.4.99.15). Catalysed by (1->4)-alpha-D-glucan 1-alpha-D-glucosylmutase: treY (HWD60_09740).
6. 1-alpha-D-[(1->4)-alpha-D-Glucosyl](n-1)-alpha-D-glucopyranoside <=> alpha,alpha-Trehalose. 1-alpha-D-[(1->4)-alpha-D-Glucosyl](n-1)-alpha-D-glucopyranoside + H2O <=> alpha,alpha-Trehalose + Maltodextrin (R11256, EC 3.2.1.141). Catalysed by maltooligosyltrehalose trehalohydrolase: treZ (HWD60_13490).

Reaction sequence 6:
1. L-Valine <=> 3-Methyl-2-oxobutanoic acid. Reaction R01214 (HWD60_16915), as in step 5 of reaction sequence 1.
2. 3-Methyl-2-oxobutanoic acid <=> 2-Dehydropantoate. 5,10-Methylenetetrahydrofolate + 3-Methyl-2-oxobutanoic acid + H2O <=> Tetrahydrofolate + 2-Dehydropantoate (R01226, EC 2.1.2.11). Catalysed by 3-methyl-2-oxobutanoate hydroxymethyltransferase: panB (HWD60_11720).
3. 2-Dehydropantoate <=> (R)-Pantoate. (R)-Pantoate + NADP+ <=> 2-Dehydropantoate + NADPH + H+ (R02472, EC 1.1.1.169). Catalysed by 2-dehydropantoate 2-reductase: panE (HWD60_05710).
4. New starting compound: L-Aspartate <=> beta-Alanine. L-Aspartate <=> beta-Alanine + CO2 (R00489, EC 4.1.1.11). Catalysed by aspartate 1-decarboxylase: HWD60_16015.
5. (R)-Pantoate + beta-Alanine <=> Pantothenate. ATP + (R)-Pantoate + beta-Alanine <=> AMP + Diphosphate + Pantothenate (R02473, EC 6.3.2.1). Catalysed by pantoate--beta-alanine ligase: HWD60_11725.

Reaction sequence 7:
1. 3-Methyl-2-oxobutanoic acid + Acetyl-CoA <=> alpha-Isopropylmalate. alpha-Isopropylmalate + CoA <=> Acetyl-CoA + 3-Methyl-2-oxobutanoic acid + H2O (R01213, EC 2.3.3.13). Catalysed by 2-isopropylmalate synthase: HWD60_03805, HWD60_11675.
2. alpha-Isopropylmalate <=> (2R,3S)-3-Isopropylmalate. alpha-Isopropylmalate <=> 2-Isopropylmaleate + H2O (R03968, EC 4.2.1.33). Catalysed by 3-isopropylmalate dehydratase: leuC (HWD60_07195). Then: (2R,3S)-3-Isopropylmalate <=> 2-Isopropylmaleate + H2O (R04001, EC 4.2.1.33). Catalysed by 3-isopropylmalate dehydratase: leuC.
3. (2R,3S)-3-Isopropylmalate => 4-Methyl-2-oxopentanoate. (2R,3S)-3-Isopropylmalate + NAD+ <=> (2S)-2-Isopropyl-3-oxosuccinate + NADH + H+ (R04426, EC 1.1.1.85). Catalysed by 3-isopropylmalate dehydrogenase: leuB (HWD60_07200). Then: 4-Methyl-2-oxopentanoate + CO2 <=> (2S)-2-Isopropyl-3-oxosuccinate (R01652). Non-enzymatic.

Reaction sequence 8:
1. D-Glucose 1-phosphate <=> dTDP-glucose. dTTP + D-Glucose 1-phosphate <=> Diphosphate + dTDP-glucose (R02328, EC 2.7.7.24). Catalysed by glucose-1-phosphate thymidylyltransferase: rfbA (HWD60_07555).
2. dTDP-glucose <=> dTDP-4-oxo-6-deoxy-D-glucose. dTDP-glucose <=> dTDP-4-oxo-6-deoxy-D-glucose + H2O (R06513, EC 4.2.1.46). Catalysed by dTDP-glucose 4,6-dehydratase: rfbB (HWD60_07545).
3. dTDP-4-oxo-6-deoxy-D-glucose <=> dTDP-4-dehydro-beta-L-rhamnose (R06514, EC 5.1.3.13). Catalysed by dTDP-4-dehydrorhamnose 3,5-epimerase: rfbC (HWD60_07540).
4. dTDP-4-dehydro-beta-L-rhamnose <=> dTDP-L-rhamnose. dTDP-L-rhamnose + NADP+ <=> dTDP-4-dehydro-beta-L-rhamnose + NADPH + H+ (R02777, EC 1.1.1.133). Catalysed by dTDP-4-dehydrorhamnose reductase: rfbD (HWD60_07550).

Reaction sequence 9:
1. L-Serine <=> O-Acetyl-L-serine. L-Serine + Acetyl-CoA <=> O-Acetyl-L-serine + CoA (R00586, EC 2.3.1.30). Catalysed by serine O-acetyltransferase: cysE (HWD60_09400).
2. O-Acetyl-L-serine + Hydrogen sulfide <=> L-Cysteine. O-Acetyl-L-serine + Hydrogen sulfide <=> L-Cysteine + Acetate (R00897, EC 2.5.1.47). Catalysed by cysteine synthase: HWD60_05995, cysK (HWD60_13855), HWD60_15085.

Reaction sequence 10 (genes listed for only part of it):
1. 5-Phospho-alpha-D-ribose 1-diphosphate <=> 1-(5-Phospho-D-ribosyl)-ATP. 1-(5-Phospho-D-ribosyl)-ATP + Diphosphate <=> ATP + 5-Phospho-alpha-D-ribose 1-diphosphate (R01071, EC 2.4.2.17). Catalysed by ATP phosphoribosyltransferase regulatory subunit: HWD60_01525.
2. 1-(5-Phospho-D-ribosyl)-ATP <=> Phosphoribosyl-AMP. 1-(5-Phospho-D-ribosyl)-ATP + H2O <=> Phosphoribosyl-AMP + Diphosphate (R04035, EC 3.6.1.31). Catalysed by phosphoribosyl-ATP pyrophosphohydrolase: HWD60_04475.
3. Phosphoribosyl-AMP <=> 5-(5-Phospho-D-ribosylaminoformimino)-1-(5-phosphoribosyl)-imidazole-4-carboxamide. Phosphoribosyl-AMP + H2O <=> 5-(5-Phospho-D-ribosylaminoformimino)-1-(5-phosphoribosyl)-imidazole-4-carboxamide (R04037, EC 3.5.4.19). Catalysed by phosphoribosyl-AMP cyclohydrolase: hisI (HWD60_12215).
4. 5-(5-Phospho-D-ribosylaminoformimino)-1-(5-phosphoribosyl)-imidazole-4-carboxamide <=> N-(5'-Phospho-D-1'-ribulosylformimino)-5-amino-1-(5''-phospho-D-ribosyl)-4-imidazolecarboxamide. Reaction R04640. No gene is listed for this step.
5. N-(5'-Phospho-D-1'-ribulosylformimino)-5-amino-1-(5''-phospho-D-ribosyl)-4-imidazolecarboxamide <=> D-erythro-1-(Imidazol-4-yl)glycerol 3-phosphate. N-(5'-Phospho-D-1'-ribulosylformimino)-5-amino-1-(5''-phospho-D-ribosyl)-4-imidazolecarboxamide + L-Glutamine <=> D-erythro-1-(Imidazol-4-yl)glycerol 3-phosphate + 1-(5'-Phosphoribosyl)-5-amino-4-imidazolecarboxamide + L-Glutamate (R04558, EC 4.3.2.10). Catalysed by imidazole glycerol-phosphate synthase subunit HisF: hisF (HWD60_04470); imidazole glycerol-phosphate synthase subunit HisH: hisH (HWD60_04465).
6. D-erythro-1-(Imidazol-4-yl)glycerol 3-phosphate <=> 3-(Imidazol-4-yl)-2-oxopropyl phosphate. D-erythro-1-(Imidazol-4-yl)glycerol 3-phosphate <=> 3-(Imidazol-4-yl)-2-oxopropyl phosphate + H2O (R03457, EC 4.2.1.19). Catalysed by imidazoleglycerol-phosphate dehydratase: hisB (HWD60_04455).
7. 3-(Imidazol-4-yl)-2-oxopropyl phosphate <=> L-Histidinol phosphate. L-Histidinol phosphate + 2-Oxoglutarate <=> 3-(Imidazol-4-yl)-2-oxopropyl phosphate + L-Glutamate (R03243, EC 2.6.1.9). Catalysed by histidinol-phosphate aminotransferase: HWD60_16725.
8. L-Histidinol phosphate <=> L-Histidinol. L-Histidinol phosphate + H2O <=> L-Histidinol + Orthophosphate (R03013, EC 3.1.3.15). Catalysed by histidinol-phosphatase: hisN (HWD60_10860).
9. L-Histidinol <=> L-Histidinal. L-Histidinol + NAD+ <=> L-Histidinal + NADH + H+ (R03012, EC 1.1.1.23). Catalysed by histidinol dehydrogenase: hisD (HWD60_17015).
10. L-Histidinal <=> L-Histidine. L-Histidinal + H2O + NAD+ <=> L-Histidine + NADH + H+ (R01163, EC 1.1.1.23). Catalysed by histidinol dehydrogenase: hisD.

Reaction sequence 11 (genes listed for only part of it):
1. L-Glutamate <=> L-Glutamyl-tRNA(Glu). tRNA(Glu) + L-Glutamate + ATP <=> L-Glutamyl-tRNA(Glu) + Diphosphate + AMP (R05578, EC 6.1.1.17). Catalysed by glutamyl-tRNA synthetase: HWD60_08660.
2. L-Glutamyl-tRNA(Glu) <=> (S)-4-Amino-5-oxopentanoate. L-Glutamyl-tRNA(Glu) + NADPH + H+ <=> (S)-4-Amino-5-oxopentanoate + tRNA(Glu) + NADP+ (R04109, EC 1.2.1.70). Catalysed by glutamyl-tRNA reductase: HWD60_18230.
3. (S)-4-Amino-5-oxopentanoate <=> 5-Aminolevulinate. Reaction R02272. No gene is listed for this step.
4. 5-Aminolevulinate <=> Porphobilinogen. 2 5-Aminolevulinate <=> Porphobilinogen + 2 H2O (R00036, EC 4.2.1.24). Catalysed by porphobilinogen synthase: hemB (HWD60_12330).
5. Porphobilinogen <=> Hydroxymethylbilane. 4 Porphobilinogen + H2O <=> Hydroxymethylbilane + 4 Ammonia (R00084, EC 2.5.1.61). Catalysed by hydroxymethylbilane synthase: hemC (HWD60_14640).
6. Hydroxymethylbilane <=> Uroporphyrinogen III. Hydroxymethylbilane <=> Uroporphyrinogen III + H2O (R03165, EC 4.2.1.75). Catalysed by uroporphyrinogen-III synthase: HWD60_14635.
7. Uroporphyrinogen III <=> Coproporphyrinogen III. Uroporphyrinogen III <=> Coproporphyrinogen III + 4 CO2 (R03197, EC 4.1.1.37). Catalysed by uroporphyrinogen decarboxylase: HWD60_17905.
8. Coproporphyrinogen III <=> Protoporphyrinogen IX. Coproporphyrinogen III + Oxygen <=> Protoporphyrinogen IX + 2 CO2 + 2 H2O (R03220, EC 1.3.3.3). Catalysed by coproporphyrinogen III oxidase: hemF (HWD60_16495). Alternatively: Coproporphyrinogen III + 2 S-Adenosyl-L-methionine <=> Protoporphyrinogen IX + 2 CO2 + 2 L-Methionine + 2 5'-Deoxyadenosine (R06895, EC 1.3.98.3). Catalysed by oxygen-independent coproporphyrinogen III oxidase: hemN (HWD60_09815).
9. Protoporphyrinogen IX => Protoporphyrin. Protoporphyrinogen IX + 3 Acceptor <=> Protoporphyrin + 3 Reduced acceptor (R12605, EC 1.3.99.-). Catalysed by protoporphyrinogen IX oxidase: hemJ (HWD60_17895).
10. Protoporphyrin <=> Heme. Protoporphyrin + Fe2+ <=> Heme + 2 H+ (R00310, EC 4.98.1.1). Catalysed by protoporphyrin/coproporphyrin ferrochelatase: hemH (HWD60_17900).

Reaction sequence 12 (genes listed for only part of it):
1. D-Glyceraldehyde 3-phosphate + Pyruvate <=> 1-Deoxy-D-xylulose 5-phosphate. Pyruvate + D-Glyceraldehyde 3-phosphate <=> 1-Deoxy-D-xylulose 5-phosphate + CO2 (R05636, EC 2.2.1.7). Catalysed by 1-deoxy-D-xylulose-5-phosphate synthase: HWD60_19645.
2. 1-Deoxy-D-xylulose 5-phosphate <=> 2-C-Methyl-D-erythritol 4-phosphate. 2-C-Methyl-D-erythritol 4-phosphate + NADP+ <=> 1-Deoxy-D-xylulose 5-phosphate + NADPH + H+ (R05688, EC 1.1.1.267). Catalysed by 1-deoxy-D-xylulose-5-phosphate reductoisomerase: HWD60_08695.
3. 2-C-Methyl-D-erythritol 4-phosphate <=> 4-(Cytidine 5'-diphospho)-2-C-methyl-D-erythritol. 2-C-Methyl-D-erythritol 4-phosphate + CTP <=> 4-(Cytidine 5'-diphospho)-2-C-methyl-D-erythritol + Diphosphate (R05633, EC 2.7.7.60). Catalysed by 2-C-methyl-D-erythritol 4-phosphate cytidylyltransferase / 2-C-methyl-D-erythritol 2,4-cyclodiphosphate synthase: HWD60_10745.
4. 4-(Cytidine 5'-diphospho)-2-C-methyl-D-erythritol <=> 2-Phospho-4-(cytidine 5'-diphospho)-2-C-methyl-D-erythritol. 4-(Cytidine 5'-diphospho)-2-C-methyl-D-erythritol + ATP <=> 2-Phospho-4-(cytidine 5'-diphospho)-2-C-methyl-D-erythritol + ADP (R05634, EC 2.7.1.148). Catalysed by 4-diphosphocytidyl-2-C-methyl-D-erythritol kinase: HWD60_14270.
5. 2-Phospho-4-(cytidine 5'-diphospho)-2-C-methyl-D-erythritol <=> 2-C-Methyl-D-erythritol 2,4-cyclodiphosphate. 2-Phospho-4-(cytidine 5'-diphospho)-2-C-methyl-D-erythritol <=> 2-C-Methyl-D-erythritol 2,4-cyclodiphosphate + CMP (R05637, EC 4.6.1.12). Catalysed by 2-C-methyl-D-erythritol 4-phosphate cytidylyltransferase / 2-C-methyl-D-erythritol 2,4-cyclodiphosphate synthase: HWD60_10745.
6. 2-C-Methyl-D-erythritol 2,4-cyclodiphosphate <=> 1-Hydroxy-2-methyl-2-butenyl 4-diphosphate. 2-C-Methyl-D-erythritol 2,4-cyclodiphosphate + 2 Reduced ferredoxin <=> 1-Hydroxy-2-methyl-2-butenyl 4-diphosphate + H2O + 2 Oxidized ferredoxin (R08689, EC 1.17.7.1). Catalysed by (E)-4-hydroxy-3-methylbut-2-enyl-diphosphate synthase: ispG (HWD60_18220). Alternatively: 1-Hydroxy-2-methyl-2-butenyl 4-diphosphate + H2O + Oxidized flavodoxin <=> 2-C-Methyl-D-erythritol 2,4-cyclodiphosphate + Reduced flavodoxin (R10859, EC 1.17.7.3). Catalysed by (E)-4-hydroxy-3-methylbut-2-enyl-diphosphate synthase: ispG.
7. 1-Hydroxy-2-methyl-2-butenyl 4-diphosphate <=> Isopentenyl diphosphate. 1-Hydroxy-2-methyl-2-butenyl 4-diphosphate + 2 Reduced ferredoxin + 2 H+ <=> Isopentenyl diphosphate + 2 Oxidized ferredoxin + H2O (R05884, EC 1.17.7.4). Catalysed by 4-hydroxy-3-methylbut-2-en-1-yl diphosphate reductase: ispH (HWD60_12220).
8. Isopentenyl diphosphate <=> Dimethylallyl diphosphate. Reaction R01123. No gene is listed for this step.

Reaction sequence 13 (genes listed for only part of it):
1. L-Glutamyl-tRNA(Glu) <=> (S)-4-Amino-5-oxopentanoate. Reaction R04109 (HWD60_18230), as in step 2 of reaction sequence 11.
2. (S)-4-Amino-5-oxopentanoate <=> 5-Aminolevulinate. Reaction R02272. No gene is listed for this step.
3. 5-Aminolevulinate <=> Porphobilinogen. Reaction R00036 (hemB), as in step 4 of reaction sequence 11.
4. Porphobilinogen <=> Hydroxymethylbilane. Reaction R00084 (hemC), as in step 5 of reaction sequence 11.
5. Hydroxymethylbilane <=> Uroporphyrinogen III. Reaction R03165 (HWD60_14635), as in step 6 of reaction sequence 11.
6. Uroporphyrinogen III <=> Precorrin 2. 2 S-Adenosyl-L-methionine + Uroporphyrinogen III <=> 2 S-Adenosyl-L-homocysteine + Precorrin 2 (R03194, EC 2.1.1.107). Catalysed by uroporphyrin-III C-methyltransferase / precorrin-2 dehydrogenase / sirohydrochlorin ferrochelatase: cobA (HWD60_17160); uroporphyrin-III C-methyltransferase: cobA (HWD60_08450).
7. Precorrin 2 <=> Sirohydrochlorin. Precorrin 2 + NAD+ <=> Sirohydrochlorin + NADH + H+ (R03947, EC 1.3.1.76). Catalysed by uroporphyrin-III C-methyltransferase / precorrin-2 dehydrogenase / sirohydrochlorin ferrochelatase: cobA.
8. Sirohydrochlorin <=> Siroheme. Siroheme + 2 H+ <=> Fe2+ + Sirohydrochlorin (R02864, EC 4.99.1.4). Catalysed by uroporphyrin-III C-methyltransferase / precorrin-2 dehydrogenase / sirohydrochlorin ferrochelatase: cobA.

Reaction sequence 14 (genes listed for only part of it):
1. L-Aspartate <=> 4-Phospho-L-aspartate. Reaction R00480 (HWD60_18195), as in step 1 of reaction sequence 4.
2. 4-Phospho-L-aspartate <=> L-Aspartate 4-semialdehyde. Reaction R02291 (HWD60_12880), as in step 2 of reaction sequence 4.
3. L-Aspartate 4-semialdehyde <=> (2S,4S)-4-Hydroxy-2,3,4,5-tetrahydrodipicolinate. L-Aspartate 4-semialdehyde + Pyruvate <=> (2S,4S)-4-Hydroxy-2,3,4,5-tetrahydrodipicolinate + H2O (R10147, EC 4.3.3.7). Catalysed by 4-hydroxy-tetrahydrodipicolinate synthase: HWD60_15395, HWD60_20030.
4. (2S,4S)-4-Hydroxy-2,3,4,5-tetrahydrodipicolinate <=> 2,3,4,5-Tetrahydrodipicolinate. 2,3,4,5-Tetrahydrodipicolinate + NAD+ + H2O <=> (2S,4S)-4-Hydroxy-2,3,4,5-tetrahydrodipicolinate + NADH + H+ (R04198, EC 1.17.1.8). Catalysed by 4-hydroxy-tetrahydrodipicolinate reductase: HWD60_20090. Alternatively: 2,3,4,5-Tetrahydrodipicolinate + NADP+ + H2O <=> (2S,4S)-4-Hydroxy-2,3,4,5-tetrahydrodipicolinate + NADPH + H+ (R04199, EC 1.17.1.8). Catalysed by 4-hydroxy-tetrahydrodipicolinate reductase: HWD60_20090.
5. 2,3,4,5-Tetrahydrodipicolinate <=> LL-2,6-Diaminoheptanedioate. Reaction R07613. No gene is listed for this step.
6. LL-2,6-Diaminoheptanedioate <=> meso-2,6-Diaminoheptanedioate. Reaction R02735. No gene is listed for this step.
7. meso-2,6-Diaminoheptanedioate <=> L-Lysine. meso-2,6-Diaminoheptanedioate <=> L-Lysine + CO2 (R00451, EC 4.1.1.20). Catalysed by diaminopimelate decarboxylase: lysA (HWD60_16705).

Reaction sequence 15 (genes listed for only part of it):
1. Acetyl-CoA + Oxaloacetate <=> Citrate. Citrate + CoA <=> Acetyl-CoA + H2O + Oxaloacetate (R00351, EC 2.3.3.1). Catalysed by citrate synthase: gltA (HWD60_08665).
2. Citrate <=> cis-Aconitate. Citrate <=> cis-Aconitate + H2O (R01325, EC 4.2.1.3). Catalysed by aconitate hydratase A / 2-methylisocitrate dehydratase: acnA (HWD60_11570).
3. cis-Aconitate <=> Isocitrate. Isocitrate <=> cis-Aconitate + H2O (R01900, EC 4.2.1.3). Catalysed by aconitate hydratase A / 2-methylisocitrate dehydratase: acnA.
4. Isocitrate <=> Glyoxylate. Reaction R00479. No gene is listed for this step.
5. Acetyl-CoA + Glyoxylate <=> (S)-Malate. (S)-Malate + CoA <=> Acetyl-CoA + H2O + Glyoxylate (R00472, EC 2.3.3.9). Catalysed by malate synthase: aceB (HWD60_16370).
6. (S)-Malate <=> Oxaloacetate. (S)-Malate + NAD+ <=> Oxaloacetate + NADH + H+ (R00342, EC 1.1.1.37). Catalysed by malate dehydrogenase: mdh (HWD60_13435).

Reaction sequence 16 (genes listed for only part of it):
1. Chorismate <=> 4-Hydroxybenzoate. Reaction R01302. No gene is listed for this step.
2. 4-Hydroxybenzoate + all-trans-Polyprenyl diphosphate <=> 4-Hydroxy-3-polyprenylbenzoate. all-trans-Polyprenyl diphosphate + 4-Hydroxybenzoate <=> 4-Hydroxy-3-polyprenylbenzoate + Diphosphate (R05000, EC 2.5.1.39). Catalysed by 4-hydroxybenzoate polyprenyltransferase: HWD60_10605.
3. 4-Hydroxy-3-polyprenylbenzoate <=> 2-Polyprenylphenol. 2-Polyprenylphenol + CO2 <=> 4-Hydroxy-3-polyprenylbenzoate (R04985, EC 4.1.1.98). Catalysed by 4-hydroxy-3-polyprenylbenzoate decarboxylase: HWD60_18670; flavin prenyltransferase: HWD60_16675.
4. 2-Polyprenylphenol <=> 2-Polyprenyl-6-hydroxyphenol. Reaction R08768. No gene is listed for this step.
5. 2-Polyprenyl-6-hydroxyphenol <=> 2-Polyprenyl-6-methoxyphenol. Reaction R08769. No gene is listed for this step.
6. 2-Polyprenyl-6-methoxyphenol <=> 2-Methoxy-6-all-trans-polyprenyl-1,4-benzoquinol. 2-Polyprenyl-6-methoxyphenol + Oxygen <=> 2-Methoxy-6-all-trans-polyprenyl-1,4-benzoquinol + H2O (R12658, EC 1.14.13.-). Catalysed by 2-octaprenyl-6-methoxyphenol hydroxylase: HWD60_17740.
7. 2-Methoxy-6-all-trans-polyprenyl-1,4-benzoquinol <=> 5-Methoxy-2-methyl-3-(all-trans-polyprenyl)benzene-1,4-diol. S-Adenosyl-L-methionine + 2-Methoxy-6-all-trans-polyprenyl-1,4-benzoquinol <=> S-Adenosyl-L-homocysteine + 5-Methoxy-2-methyl-3-(all-trans-polyprenyl)benzene-1,4-diol (R09737, EC 2.1.1.201). Catalysed by demethylmenaquinone methyltransferase / 2-methoxy-6-polyprenyl-1,4-benzoquinol methylase: HWD60_13885.
8. 5-Methoxy-2-methyl-3-(all-trans-polyprenyl)benzene-1,4-diol <=> 3-Demethylubiquinol. 5-Methoxy-2-methyl-3-(all-trans-polyprenyl)benzene-1,4-diol + Reduced acceptor + Oxygen <=> 3-Demethylubiquinol + Acceptor + H2O (R12067, EC 1.14.99.60). Catalysed by 3-demethoxyubiquinol 3-hydroxylase: HWD60_09235.
9. 3-Demethylubiquinol <=> Ubiquinol. Reaction R12657. No gene is listed for this step.

Reaction sequence 17 (genes listed for only part of it):
1. Ammonia <=> L-Glutamine. ATP + L-Glutamate + Ammonia <=> ADP + Orthophosphate + L-Glutamine (R00253, EC 6.3.1.2). Catalysed by glutamine synthetase: HWD60_07805, glnA (HWD60_17130).
2. L-Glutamine <=> Carbamoyl phosphate. 2 ATP + L-Glutamine + HCO3- + H2O <=> 2 ADP + Orthophosphate + L-Glutamate + Carbamoyl phosphate (R00575, EC 6.3.5.5). Catalysed by carbamoyl-phosphate synthase large subunit: carB (HWD60_19395); carbamoyl-phosphate synthase small subunit: carA (HWD60_19380).
3. Carbamoyl phosphate <=> L-Citrulline. Reaction R01398. No gene is listed for this step.
4. L-Citrulline <=> N-(L-Arginino)succinate. ATP + L-Citrulline + L-Aspartate <=> AMP + Diphosphate + N-(L-Arginino)succinate (R01954, EC 6.3.4.5). Catalysed by argininosuccinate synthase: HWD60_17635.
5. N-(L-Arginino)succinate <=> L-Arginine. N-(L-Arginino)succinate <=> Fumarate + L-Arginine (R01086, EC 4.3.2.1). Catalysed by argininosuccinate lyase: argH (HWD60_12995).
6. L-Arginine <=> CO2 + Ammonia. Reaction R13308. No gene is listed for this step.

Reaction sequence 18 (genes listed for only part of it):
1. Chorismate <=> Prephenate (R01715, EC 5.4.99.5). Catalysed by chorismate mutase / prephenate dehydratase: HWD60_16720.
2. Prephenate <=> L-Arogenate. Reaction R01731. No gene is listed for this step.
3. L-Arogenate <=> L-Tyrosine. L-Arogenate + NAD+ <=> L-Tyrosine + CO2 + NADH + H+ (R00732, EC 1.3.1.43). Catalysed by cyclohexadieny/prephenate dehydrogenase: HWD60_16730.

Further reactions:
- Acetyl-CoA <=> Acetoacetyl-CoA. 2 Acetyl-CoA <=> CoA + Acetoacetyl-CoA (R00238, EC 2.3.1.9). Catalysed by acetyl-CoA C-acetyltransferase: HWD60_06795, HWD60_10060.
- trans-Anhydromevalonate 5-phosphate <=> Isopentenyl phosphate. trans-Anhydromevalonate 5-phosphate <=> Isopentenyl phosphate + CO2 (R12895, EC 4.1.1.126). Catalysed by flavin prenyltransferase: HWD60_16675.
- 2-Phosphoglycolate <=> Glycolate. 2-Phosphoglycolate + H2O <=> Glycolate + Orthophosphate (R01334, EC 3.1.3.18). Catalysed by phosphoglycolate phosphatase: HWD60_10695, gph (HWD60_14725).
- Hydrogen peroxide <=> Oxygen. 2 Hydrogen peroxide <=> Oxygen + 2 H2O (R00009, EC 1.11.1.6). Catalysed by catalase: HWD60_01990, HWD60_07605, HWD60_14945.
- Glycine <=> L-Serine. 5,10-Methylenetetrahydrofolate + Glycine + H2O <=> Tetrahydrofolate + L-Serine (R00945, EC 2.1.2.1). Catalysed by glycine hydroxymethyltransferase: HWD60_14470.
- Hydroxypyruvate <=> D-Glycerate. D-Glycerate + NAD+ <=> Hydroxypyruvate + NADH + H+ (R01388, EC 1.1.1.26). Catalysed by glyoxylate reductase: HWD60_19565.
- Glycine <=> Ammonia. Glycine + Tetrahydrofolate + NAD+ <=> 5,10-Methylenetetrahydrofolate + Ammonia + CO2 + NADH + H+ (R01221, EC 1.4.1.27). Catalysed by glycine cleavage system P protein (glycine dehydrogenase) subunit 2: gcvPB (HWD60_17075); dihydrolipoyl dehydrogenase: HWD60_07445, lpdA (HWD60_08190); glycine cleavage system T protein (aminomethyltransferase): gcvT (HWD60_17060).
- GTP <=> 2,5-Diamino-6-(5-phospho-D-ribosylamino)pyrimidin-4(3H)-one. GTP + 4 H2O <=> Formate + 2,5-Diamino-6-(5-phospho-D-ribosylamino)pyrimidin-4(3H)-one + 2 Orthophosphate (R00425, EC 3.5.4.25). Catalysed by GTP cyclohydrolase II: HWD60_05870, ribA (HWD60_17780); 3,4-dihydroxy 2-butanone 4-phosphate synthase / GTP cyclohydrolase II: ribB (HWD60_14450).
- 2,5-Diamino-6-(5-phospho-D-ribosylamino)pyrimidin-4(3H)-one <=> 5-Amino-6-(5'-phosphoribosylamino)uracil. 2,5-Diamino-6-(5-phospho-D-ribosylamino)pyrimidin-4(3H)-one + H2O <=> 5-Amino-6-(5'-phosphoribosylamino)uracil + Ammonia (R03459, EC 3.5.4.26). Catalysed by diaminohydroxyphosphoribosylaminopyrimidine deaminase / 5-amino-6-(5-phosphoribosylamino)uracil reductase: HWD60_05875, ribD (HWD60_14460).
- 5-Amino-6-(5'-phosphoribosylamino)uracil <=> 5-Amino-6-(5'-phospho-D-ribitylamino)uracil. 5-Amino-6-(5'-phospho-D-ribitylamino)uracil + NADP+ <=> 5-Amino-6-(5'-phosphoribosylamino)uracil + NADPH + H+ (R03458, EC 1.1.1.193). Catalysed by diaminohydroxyphosphoribosylaminopyrimidine deaminase / 5-amino-6-(5-phosphoribosylamino)uracil reductase: HWD60_05875, ribD.
- D-Ribulose 5-phosphate <=> L-3,4-Dihydroxybutan-2-one 4-phosphate. D-Ribulose 5-phosphate <=> L-3,4-Dihydroxybutan-2-one 4-phosphate + Formate (R07281, EC 4.1.99.12). Catalysed by 3,4-dihydroxy 2-butanone 4-phosphate synthase / GTP cyclohydrolase II: ribB.
- 5-Amino-6-(1-D-ribitylamino)uracil + L-3,4-Dihydroxybutan-2-one 4-phosphate <=> 6,7-Dimethyl-8-(D-ribityl)lumazine. 5-Amino-6-(1-D-ribitylamino)uracil + L-3,4-Dihydroxybutan-2-one 4-phosphate <=> 6,7-Dimethyl-8-(D-ribityl)lumazine + 2 H2O + Orthophosphate (R04457, EC 2.5.1.78). Catalysed by 6,7-dimethyl-8-ribityllumazine synthase: ribH (HWD60_14445).
- Riboflavin <=> FMN. ATP + Riboflavin <=> ADP + FMN (R00549, EC 2.7.1.26). Catalysed by riboflavin kinase / FMN adenylyltransferase: HWD60_18385.
- FMN <=> FAD. ATP + FMN <=> Diphosphate + FAD (R00161, EC 2.7.7.2). Catalysed by riboflavin kinase / FMN adenylyltransferase: HWD60_18385.
- Demethylmenaquinol <=> Menaquinol. Demethylmenaquinol + S-Adenosyl-L-methionine <=> Menaquinol + S-Adenosyl-L-homocysteine (R09736, EC 2.1.1.163). Catalysed by demethylmenaquinone methyltransferase / 2-methoxy-6-polyprenyl-1,4-benzoquinol methylase: HWD60_13885.
- 3,4-Dihydroxy-L-phenylalanine <=> 4,5-seco-Dopa. 3,4-Dihydroxy-L-phenylalanine + Oxygen <=> 4,5-seco-Dopa (R08836, EC 1.13.11.-). Catalysed by 4,5-DOPA dioxygenase extradiol: ygiD (HWD60_19335).
- D-Fructose 6-phosphate <=> D-Mannose 6-phosphate. D-Mannose 6-phosphate <=> D-Fructose 6-phosphate (R00772, EC 5.3.1.8). Catalysed by mannose-1-phosphate guanylyltransferase / mannose-6-phosphate isomerase: HWD60_19050.
- D-Mannose 6-phosphate <=> D-Mannose 1-phosphate (R01818, EC 5.4.2.8). Catalysed by phosphomannomutase: HWD60_08580.
- D-Mannose 1-phosphate <=> GDP-mannose. GTP + D-Mannose 1-phosphate <=> Diphosphate + GDP-mannose (R00885, EC 2.7.7.13). Catalysed by mannose-1-phosphate guanylyltransferase / mannose-6-phosphate isomerase: HWD60_19050.
- Glycine <=> 5-Aminolevulinate. Succinyl-CoA + Glycine <=> 5-Aminolevulinate + CoA + CO2 (R00830, EC 2.3.1.37). Catalysed by 5-aminolevulinate synthase: hemA (HWD60_04990).
- Anthraniloyl-CoA <=> 2-Methylquinolin-4-ol. Anthraniloyl-CoA + 2 Malonyl-CoA <=> 2-Methylquinolin-4-ol + 3 CO2 + 3 CoA (R12049, EC 2.3.1.-). Catalysed by acyl carrier protein: HWD60_02080, HWD60_04270.
- Indoleglycerol phosphate <=> Indole. Indoleglycerol phosphate <=> Indole + D-Glyceraldehyde 3-phosphate (R02340, EC 4.2.1.20). Catalysed by tryptophan synthase alpha chain: HWD60_06130; tryptophan synthase beta chain: trpB.
- L-Methionine <=> S-Adenosyl-L-methionine. Orthophosphate + Diphosphate + S-Adenosyl-L-methionine <=> ATP + L-Methionine + H2O (R00177, EC 2.5.1.6). Catalysed by S-adenosylmethionine synthetase: HWD60_04575.
- Prephenate <=> Phenylpyruvate. Prephenate <=> Phenylpyruvate + H2O + CO2 (R01373, EC 4.2.1.51). Catalysed by prephenate dehydratase: HWD60_10880; chorismate mutase / prephenate dehydratase: HWD60_16720.
- Phenylpyruvate <=> L-Phenylalanine. L-Phenylalanine + 2-Oxoglutarate <=> Phenylpyruvate + L-Glutamate (R00694, EC 2.6.1.1, 2.6.1.9). Catalysed by aspartate aminotransferase: HWD60_14520; histidinol-phosphate aminotransferase: HWD60_16725.
- L-Arogenate <=> L-Phenylalanine. L-Arogenate <=> L-Phenylalanine + H2O + CO2 (R00691, EC 4.2.1.51). Catalysed by prephenate dehydratase: HWD60_10880; chorismate mutase / prephenate dehydratase: HWD60_16720.
- L-Glutamate + L-Cysteine => gamma-L-Glutamyl-L-cysteine. ATP + L-Glutamate + L-Cysteine <=> ADP + Orthophosphate + gamma-L-Glutamyl-L-cysteine (R00894, EC 6.3.2.2). Catalysed by glutamate---cysteine ligase: HWD60_10615.
- L-Histidine => Hercynine. L-Histidine + 3 S-Adenosyl-L-methionine + H+ <=> Hercynine + 3 S-Adenosyl-L-homocysteine (R01169, EC 2.1.1.44). Catalysed by L-histidine Nalpha-methyltransferase: egtD (HWD60_16690).
- trans,trans-Farnesyl diphosphate <=> di-trans,poly-cis-Undecaprenyl diphosphate. trans,trans-Farnesyl diphosphate + 8 Isopentenyl diphosphate <=> di-trans,poly-cis-Undecaprenyl diphosphate + 8 Diphosphate (R06447, EC 2.5.1.31). Catalysed by undecaprenyl diphosphate synthase: uppS (HWD60_08705).

The pathway described above: Biosynthesis of secondary metabolites - Defluviicoccus sp. SSA4
KEGG pathway dex01110
Class: Pathway map
